# Metabolic pathways - Clupea harengus (Atlantic herring) (part 5 of 14)
KEGG pathway char01100
Organism: Clupea harengus (Atlantic herring) (Eukaryotes > Animals > Fishes > other Teleostei)
Genes are placed on KEGG's reference pathway by orthology. The organism may not use every step.

Proline metabolism (module M00972, complete in this genome):
3) (S)-1-Pyrroline-5-carboxylate <=> L-Proline. L-Proline + NAD+ <=> (S)-1-Pyrroline-5-carboxylate + NADH + H+ (R01248, EC 1.5.1.2). Catalysed by pyrroline-5-carboxylate reductase: pycr3 (105905494), pycr1a (105908964). Alternatively: L-Proline + NADP+ <=> (S)-1-Pyrroline-5-carboxylate + NADPH + H+ (R01251, EC 1.5.1.2). Catalysed by pyrroline-5-carboxylate reductase: pycr3, pycr1a.
4) L-Proline <=> (S)-1-Pyrroline-5-carboxylate. L-Proline + Quinone <=> (S)-1-Pyrroline-5-carboxylate + Hydroquinone (R01253, EC 1.5.5.2). Catalysed by proline dehydrogenase: prodhb (105890020), prodha (105911906).

GPI-anchor remodeling (module M00983, complete in this genome):
1) C22970 <=> C22971. C22970 + H2O <=> C22971 + Hexadecanoic acid (R13398, EC 3.-.-.-). Catalysed by GPI inositol-deacylase: pgap1 (105908643).
2) C22971 <=> C22963. C22971 + H2O <=> C22963 + Ethanolamine phosphate (R13399, EC 3.1.-.-). Catalysed by ethanolamine phosphate phosphodiesterase: mppe1 (122131685).
3) C22963 <=> C22964. C22963 + H2O <=> C22964 + Unsaturated fatty acid (R13394, EC 3.1.1.-). Catalysed by post-GPI attachment to proteins factor 3: pgap3 (122128994).
4) C22964 <=> C22965. C22964 + Stearoyl-CoA <=> C22965 + CoA (R13396, EC 2.3.1.-). Catalysed by post-GPI attachment to proteins factor 2: pgap2 (105890197).

Serine biosynthesis, glycerate-3P => serine (module M00020, complete in this genome):
1) 3-Phospho-D-glycerate <=> 3-Phosphonooxypyruvate. 3-Phospho-D-glycerate + NAD+ <=> 3-Phosphonooxypyruvate + NADH + H+ (R01513, EC 1.1.1.95). Catalysed by D-3-phosphoglycerate dehydrogenase / 2-oxoglutarate reductase: phgdh (122131665).
2) 3-Phosphonooxypyruvate <=> O-Phospho-L-serine. O-Phospho-L-serine + 2-Oxoglutarate <=> 3-Phosphonooxypyruvate + L-Glutamate (R04173, EC 2.6.1.52). Catalysed by phosphoserine aminotransferase: psat1 (105912583).
3) O-Phospho-L-serine <=> L-Serine. O-Phospho-L-serine + H2O <=> L-Serine + Orthophosphate (R00582, EC 3.1.3.3). Catalysed by phosphoserine phosphatase: psph (105909284).

GABA (gamma-Aminobutyrate) shunt (module M00027, complete in this genome):
1) L-Glutamate <=> 4-Aminobutanoate. L-Glutamate <=> 4-Aminobutanoate + CO2 (R00261, EC 4.1.1.15). Catalysed by glutamate decarboxylase: gad2 (105889318), gad3 (105900485), gad1a (105903012), gad1b (105911763), 122130693.
2) 4-Aminobutanoate <=> Succinate semialdehyde. 4-Aminobutanoate + 2-Oxoglutarate <=> Succinate semialdehyde + L-Glutamate (R01648, EC 2.6.1.19). Catalysed by 4-aminobutyrate aminotransferase / (S)-3-amino-2-methylpropionate transaminase: abat (105899982), 105900204.
3) Succinate semialdehyde <=> Succinate. Succinate semialdehyde + NAD+ + H2O <=> Succinate + NADH + H+ (R00713, EC 1.2.1.24). Catalysed by succinate-semialdehyde dehydrogenase: aldh5a1 (105896177).

C10-C20 isoprenoid biosynthesis, non-plant eukaryotes (module M00367, complete in this genome):
1) Dimethylallyl diphosphate + Isopentenyl diphosphate <=> Geranyl diphosphate. Dimethylallyl diphosphate + Isopentenyl diphosphate <=> Diphosphate + Geranyl diphosphate (R01658, EC 2.5.1.1). Catalysed by farnesyl diphosphate synthase: fdps (105906729); geranylgeranyl diphosphate synthase, type III: ggps1 (105902340).
2) Geranyl diphosphate + Isopentenyl diphosphate <=> trans,trans-Farnesyl diphosphate. Geranyl diphosphate + Isopentenyl diphosphate <=> Diphosphate + trans,trans-Farnesyl diphosphate (R02003, EC 2.5.1.10). Catalysed by farnesyl diphosphate synthase: fdps; geranylgeranyl diphosphate synthase, type III: ggps1.
3) trans,trans-Farnesyl diphosphate + Isopentenyl diphosphate <=> Geranylgeranyl diphosphate. trans,trans-Farnesyl diphosphate + Isopentenyl diphosphate <=> Diphosphate + Geranylgeranyl diphosphate (R02061, EC 2.5.1.29). Catalysed by geranylgeranyl diphosphate synthase, type III: ggps1.

Inositol phosphate metabolism, Ins(1,3,4)P3 => phytate (module M00132, complete in this genome):
1) 1D-myo-Inositol 1,3,4-trisphosphate <=> 1D-myo-Inositol 1,3,4,6-tetrakisphosphate. ATP + 1D-myo-Inositol 1,3,4-trisphosphate <=> ADP + 1D-myo-Inositol 1,3,4,6-tetrakisphosphate (R03429, EC 2.7.1.159). Catalysed by inositol-1,3,4-trisphosphate 5/6-kinase / inositol-tetrakisphosphate 1-kinase: itpk1a (105897040), 105909690.
2) 1D-myo-Inositol 1,3,4,6-tetrakisphosphate <=> 1D-myo-Inositol 1,3,4,5,6-pentakisphosphate. ATP + 1D-myo-Inositol 1,3,4,6-tetrakisphosphate <=> ADP + 1D-myo-Inositol 1,3,4,5,6-pentakisphosphate (R03478, EC 2.7.1.140). Catalysed by inositol-polyphosphate multikinase: ipmkb (105893580), 105902260.
3) 1D-myo-Inositol 1,3,4,5,6-pentakisphosphate <=> Phytic acid. Phytic acid + ADP <=> 1D-myo-Inositol 1,3,4,5,6-pentakisphosphate + ATP (R05202, EC 2.7.1.158). Catalysed by inositol-pentakisphosphate 2-kinase: ippk (105893519).

Glycosaminoglycan biosynthesis, chondroitin sulfate backbone (module M00058, complete in this genome):
1) (Gal)2 (GlcA)1 (Xyl)1 (Ser)1 <=> (Gal)2 (GalNAc)1 (GlcA)1 (Xyl)1 (Ser)1. UDP-N-acetyl-D-galactosamine + G00157 <=> UDP + G00158 (R05929, EC 2.4.1.174). Catalysed by chondroitin sulfate N-acetylgalactosaminyltransferase 1/2: csgalnact1b (105889462), 105909075, csgalnact2 (122130312).
2) (Gal)2 (GalNAc)1 (GlcA)1 (Xyl)1 (Ser)1 <=> (Gal)2 (GalNAc)1 (GlcA)2 (Xyl)1 (Ser)1. UDP-D-glucuronate + G00158 <=> UDP + G00159 (R05931, EC 2.4.1.226). Catalysed by chondroitin polymerizing factor: chpfa (105902677), chpfb (105907598); chondroitin polymerizing factor 2: chpf2 (105889292); chondroitin sulfate synthase: chsy3 (105889040), chsy1 (122130764).
3) (Gal)2 (GalNAc)1 (GlcA)2 (Xyl)1 (Ser)1 <=> (Gal)2 (GalNAc)2 (GlcA)2 (Xyl)1 (Ser)1. UDP-N-acetyl-D-galactosamine + G00159 <=> UDP + G00160 (R05932, EC 2.4.1.175). Catalysed by chondroitin polymerizing factor: chpfa, chpfb; chondroitin sulfate synthase: chsy3, chsy1.

Glycosaminoglycan biosynthesis, heparan sulfate backbone (module M00059, complete in this genome):
1) (Gal)2 (GlcA)1 (Xyl)1 (Ser)1 <=> (Gal)2 (GlcA)1 (GlcNAc)1 (Xyl)1 (Ser)1. UDP-N-acetyl-D-glucosamine + G00157 <=> UDP + G00162 (R05930, EC 2.4.1.223). Catalysed by alpha-1,4-N-acetylglucosaminyltransferase EXTL2: extl2 (122131033); alpha-1,4-N-acetylglucosaminyltransferase EXTL3: extl3 (105907280).
2) (Gal)2 (GlcA)1 (GlcNAc)1 (Xyl)1 (Ser)1 <=> (Gal)2 (GlcA)2 (GlcNAc)1 (Xyl)1 (Ser)1. UDP-D-glucuronate + G00162 <=> UDP + G00163 (R05935, EC 2.4.1.225). Catalysed by glucuronyl/N-acetylglucosaminyl transferase EXT1: 105891959, 105897019, ext1b (105904948), ext1c (105909063); glucuronyl/N-acetylglucosaminyl transferase EXT2: ext2 (105907228).
3) (Gal)2 (GlcA)2 (GlcNAc)1 (Xyl)1 (Ser)1 <=> (Gal)2 (GlcA)2 (GlcNAc)2 (Xyl)1 (Ser)1. UDP-N-acetyl-D-glucosamine + G00163 <=> UDP + G00164 (R05936, EC 2.4.1.224). Catalysed by alpha-1,4-N-acetylglucosaminyltransferase EXTL3: extl3.

Histidine degradation, histidine => N-formiminoglutamate => glutamate (module M00045, complete in this genome):
1) L-Histidine <=> Urocanate. Reaction R01168. No gene is listed for this step.
2) Urocanate <=> 4-Imidazolone-5-propanoate. 4-Imidazolone-5-propanoate <=> Urocanate + H2O (R02914, EC 4.2.1.49). Catalysed by urocanate hydratase: uroc1 (105904157).
3) 4-Imidazolone-5-propanoate <=> N-Formimino-L-glutamate. 4-Imidazolone-5-propanoate + H2O <=> N-Formimino-L-glutamate (R02288, EC 3.5.2.7). Catalysed by imidazolonepropionase: amdhd1 (105898419).
4) N-Formimino-L-glutamate <=> N-Formyl-L-glutamate. Reaction R02286. No gene is listed for this step.
5) N-Formyl-L-glutamate <=> L-Glutamate. Reaction R00525. No gene is listed for this step.
- Alternative to steps 4-5: N-Formimino-L-glutamate <=> L-Glutamate. 5-Formiminotetrahydrofolate + L-Glutamate <=> Tetrahydrofolate + N-Formimino-L-glutamate (R02287, EC 2.1.2.5). Catalysed by glutamate formiminotransferase / formiminotetrahydrofolate cyclodeaminase: ftcd (105901783).

Creatine pathway (module M00047, complete in this genome):
1) L-Arginine <=> Guanidinoacetate. L-Arginine + Glycine <=> L-Ornithine + Guanidinoacetate (R00565, EC 2.1.4.1). Catalysed by glycine amidinotransferase: gatm (105889132).
2) Guanidinoacetate <=> Creatine. S-Adenosyl-L-methionine + Guanidinoacetate <=> S-Adenosyl-L-homocysteine + Creatine (R01883, EC 2.1.1.2). Catalysed by guanidinoacetate N-methyltransferase: gamt (122129095).
3) Creatine <=> Phosphocreatine. ATP + Creatine <=> ADP + Phosphocreatine (R01881, EC 2.7.3.2). Catalysed by creatine kinase: ckbb (105897779), ckmt2b (105901124), 105908087, ckmt2a (105911845), ckmt1 (105913433); creatine kinase M-type: ckma (105890482), ckmb (105899857), zgc:172076 (105907632).
4) Phosphocreatine <=> Creatinine. Phosphocreatine <=> Creatinine + Orthophosphate (R07420). Non-enzymatic.

Acylglycerol degradation (module M00098, complete in this genome):
1) Triacylglycerol <=> 1,2-Diacyl-sn-glycerol. Triacylglycerol + H2O <=> 1,2-Diacyl-sn-glycerol + Fatty acid (R02250, EC 3.1.1.3). Catalysed by bile salt-stimulated lipase: 105891579, 105902484, 105902485, 105902486, 105902500, 105902507, 105902567; patatin-like phospholipase domain-containing protein 3: pnpla3 (105890593), 105891509; pancreatic lipase-related protein 1: 105890860; patatin-like phospholipase domain-containing protein 2: pnpla1 (105906388), pnpla2 (105912037); hepatic triacylglycerol lipase: 105892435, lipca (105893024); endothelial lipase: lipg (105894410).
2) 1,2-Diacyl-sn-glycerol <=> 1-Acylglycerol. 1,2-Diacyl-sn-glycerol + H2O <=> 1-Acylglycerol + Fatty acid (R02687, EC 3.1.1.3). Catalysed by bile salt-stimulated lipase: 105891579, 105902484, 105902485, 105902486, 105902500, 105902507, 105902567; patatin-like phospholipase domain-containing protein 3: pnpla3, 105891509; pancreatic lipase-related protein 1: 105890860; patatin-like phospholipase domain-containing protein 2: pnpla1, pnpla2; hepatic triacylglycerol lipase: 105892435, lipca; endothelial lipase: lipg.
3) 1-Acylglycerol <=> Glycerol. 1-Acylglycerol + H2O <=> Glycerol + Fatty acid (R01351, EC 3.1.1.23). Catalysed by acylglycerol lipase: mgll (105906439).

Propanoyl-CoA metabolism, propanoyl-CoA => succinyl-CoA (module M00741, complete in this genome):
1) Propanoyl-CoA <=> (S)-Methylmalonyl-CoA. ATP + Propanoyl-CoA + HCO3- <=> ADP + Orthophosphate + (S)-Methylmalonyl-CoA (R01859, EC 6.4.1.3). Catalysed by propionyl-CoA carboxylase alpha subunit: pcca (105911880); propionyl-CoA carboxylase beta subunit: pccb (105900598).
2) (S)-Methylmalonyl-CoA <=> (R)-Methylmalonyl-CoA. (R)-Methylmalonyl-CoA <=> (S)-Methylmalonyl-CoA (R02765, EC 5.1.99.1). Catalysed by methylmalonyl-CoA/ethylmalonyl-CoA epimerase: mcee (105906261).
3) (R)-Methylmalonyl-CoA <=> Succinyl-CoA (R00833, EC 5.4.99.2). Catalysed by methylmalonyl-CoA mutase: mmut (105897784).

UDP-Glc biosynthesis, Glc => UDP-Glc (module M00549, complete in this genome):
1) alpha-D-Glucose <=> alpha-D-Glucose 6-phosphate. Reaction R01786 (hk2, hk1, hkdc1, 105897396, 105898373, gck), as in step 1 of module M00001.
2) alpha-D-Glucose 6-phosphate <=> D-Glucose 1-phosphate. D-Glucose 1-phosphate <=> alpha-D-Glucose 6-phosphate (R00959, EC 5.4.2.2). Catalysed by phosphoglucomutase: 105891376, pgm1 (105913145); phosphoglucomutase / phosphopentomutase: pgm2 (105903533).
3) D-Glucose 1-phosphate <=> UDP-glucose. UTP + D-Glucose 1-phosphate <=> Diphosphate + UDP-glucose (R00289, EC 2.7.7.9). Catalysed by UTP--glucose-1-phosphate uridylyltransferase: ugp2b (105893478), ugp2a (105909394).

Betaine biosynthesis, choline => betaine (module M00555, complete in this genome):
1) Choline <=> Betaine aldehyde. Choline + Acceptor <=> Betaine aldehyde + Reduced acceptor (R01025, EC 1.1.99.1). Catalysed by choline dehydrogenase: chdh (105899020).
2) Betaine aldehyde <=> Betaine. Betaine aldehyde + NAD+ + H2O <=> Betaine + NADH + 2 H+ (R02565, EC 1.2.1.8). Catalysed by aldehyde dehydrogenase family 7 member A1: aldh7a1. Alternatively: Betaine aldehyde + NADP+ + H2O <=> Betaine + NADPH + 2 H+ (R02566, EC 1.2.1.8). Catalysed by aldehyde dehydrogenase family 7 member A1: aldh7a1.

Glycosphingolipid biosynthesis, ganglio series, LacCer => GT3 (module M00069, complete in this genome):
1) Lactosylceramide <=> GM3. CMP-N-acetylneuraminate + Lactosylceramide <=> CMP + GM3 (R05937, EC 2.4.3.9). Catalysed by lactosylceramide alpha-2,3-sialyltransferase (sialyltransferase 9): st3gal5 (105913091).
2) GM3 <=> GD3. CMP-N-acetylneuraminate + GM3 <=> CMP + GD3 (R05940, EC 2.4.3.8). Catalysed by alpha-N-acetylneuraminate alpha-2,8-sialyltransferase (sialyltransferase 8A): st8sia1 (105889648), 105892372.
3) GD3 <=> GT3. CMP-N-acetylneuraminate + GD3 <=> CMP + GT3 (R05947, EC 2.4.3.8). Catalysed by alpha-N-acetyl-neuraminate alpha-2,8-sialyltransferase (sialyltransferase 8E): st8sia5 (105911078), 122128490; alpha-N-acetylneuraminate alpha-2,8-sialyltransferase (sialyltransferase 8A): st8sia1, 105892372.

Phosphatidylcholine (PC) biosynthesis, choline => PC (module M00090, complete in this genome):
1) Choline <=> Choline phosphate. ATP + Choline <=> ADP + Choline phosphate (R01021, EC 2.7.1.32). Catalysed by choline/ethanolamine kinase: chka (105904520), chkb (105912030).
2) Choline phosphate <=> CDP-choline. CTP + Choline phosphate <=> Diphosphate + CDP-choline (R01890, EC 2.7.7.15). Catalysed by choline-phosphate cytidylyltransferase: pcyt1bb (105894950), pcyt1aa (105899180), pcyt1ba (105905232), pcyt1ab (105911039).
3) CDP-choline <=> Phosphatidylcholine. CDP-choline + 1,2-Diacyl-sn-glycerol <=> CMP + Phosphatidylcholine (R01321, EC 2.7.8.2). Catalysed by diacylglycerol cholinephosphotransferase: chpt1 (105902621); choline/ethanolamine phosphotransferase: cept1b (105900362), 105906821.

Phosphatidylcholine (PC) biosynthesis, PE => PC (module M00091, complete in this genome):
1) Phosphatidylethanolamine <=> Phosphatidyl-N-methylethanolamine. S-Adenosyl-L-methionine + Phosphatidylethanolamine <=> S-Adenosyl-L-homocysteine + Phosphatidyl-N-methylethanolamine (R02056, EC 2.1.1.17). Catalysed by phosphatidylethanolamine/phosphatidyl-N-methylethanolamine N-methyltransferase: pemt (105896465).
2) Phosphatidyl-N-methylethanolamine <=> Phosphatidyl-N-dimethylethanolamine. S-Adenosyl-L-methionine + Phosphatidyl-N-methylethanolamine <=> S-Adenosyl-L-homocysteine + Phosphatidyl-N-dimethylethanolamine (R03424, EC 2.1.1.71). Catalysed by phosphatidylethanolamine/phosphatidyl-N-methylethanolamine N-methyltransferase: pemt.
3) Phosphatidyl-N-dimethylethanolamine <=> Phosphatidylcholine. S-Adenosyl-L-methionine + Phosphatidyl-N-dimethylethanolamine <=> S-Adenosyl-L-homocysteine + Phosphatidylcholine (R01320, EC 2.1.1.71). Catalysed by phosphatidylethanolamine/phosphatidyl-N-methylethanolamine N-methyltransferase: pemt.

Phosphatidylethanolamine (PE) biosynthesis, ethanolamine => PE (module M00092, complete in this genome):
1) Ethanolamine <=> Ethanolamine phosphate. ATP + Ethanolamine <=> ADP + Ethanolamine phosphate (R01468, EC 2.7.1.82). Catalysed by ethanolamine kinase: etnk2 (105895906), etnk1 (105897560), 105911294; choline/ethanolamine kinase: chka, chkb.
2) Ethanolamine phosphate <=> CDP-ethanolamine. CTP + Ethanolamine phosphate <=> Diphosphate + CDP-ethanolamine (R02038, EC 2.7.7.14). Catalysed by ethanolamine-phosphate cytidylyltransferase: 105905797, 105908955.
3) CDP-ethanolamine <=> Phosphatidylethanolamine. CDP-ethanolamine + 1,2-Diacyl-sn-glycerol <=> CMP + Phosphatidylethanolamine (R02057, EC 2.7.8.1). Catalysed by ethanolaminephosphotransferase: selenoi (105904193); choline/ethanolamine phosphotransferase: cept1b, 105906821.

Glycogen biosynthesis, glucose-1P => glycogen/starch (module M00854, complete in this genome):
1) D-Glucose 1-phosphate <=> UDP-glucose. Reaction R00289 (ugp2b, ugp2a), as in step 3 of module M00549.
2) UDP-glucose <=> Amylose. UDP-glucose + Amylose <=> UDP + Amylose (R00292, EC 2.4.1.11). Catalysed by glycogen synthase: gys1 (105894960), gys2 (105897549); glycogenin: gyg1b (105889390), gyg1a (105900579), gyg2 (105910997).
3) From the substrate of step 1: D-Glucose 1-phosphate <=> ADP-glucose. Reaction R00948. No gene is listed for this step.
4) ADP-glucose <=> Amylose. Reaction R02421. No gene is listed for this step.
5) Amylose <=> Starch (R02110, EC 2.4.1.18). Catalysed by 1,4-alpha-glucan branching enzyme: gbe1a (105900410), gbe1b (105903243).

Lipoic acid biosynthesis, animals and bacteria, octanoyl-ACP => dihydrolipoyl-H => dihydrolipoyl-E2 (module M00883, complete in this genome):
1) Octanoyl-[acp] <=> [Glycine cleavage system H]-N6-octanoyl-L-lysine. Octanoyl-[acp] + Glycine cleavage system H <=> [Glycine cleavage system H]-N6-octanoyl-L-lysine + Acyl-carrier protein (R12428, EC 2.3.1.181). Catalysed by lipoyl(octanoyl) transferase 2: lipt2 (105909721).
2) [Glycine cleavage system H]-N6-octanoyl-L-lysine <=> Dihydrolipoylprotein. [Glycine cleavage system H]-N6-octanoyl-L-lysine + [Fe-S] cluster scaffold protein carrying a [4Fe-4S]2+ cluster + 2 S-Adenosyl-L-methionine + 2 Reduced [2Fe-2S] ferredoxin + 8 H+ <=> Dihydrolipoylprotein + [Fe-S] cluster scaffold protein + 2 Hydrogen sulfide + 4 Fe2+ + 2 L-Methionine + 2 5'-Deoxyadenosine + 2 Oxidized [2Fe-2S] ferredoxin (R12424, EC 2.8.1.8). Catalysed by lipoyl synthase: lias (105903998).
3) Dihydrolipoylprotein <=> Enzyme N6-(dihydrolipoyl)lysine. Dihydrolipoylprotein + Lipoyl-carrier protein E2 <=> Glycine cleavage system H + Enzyme N6-(dihydrolipoyl)lysine (R12432, EC 2.3.1.204). Catalysed by lipoyltransferase 1: lipt1 (105893282).

GDP-Man biosynthesis, Man => GDP-Man (module M01015, complete in this genome):
1) D-Mannose <=> D-Mannose 6-phosphate. ATP + D-Mannose <=> ADP + D-Mannose 6-phosphate (R01326, EC 2.7.1.1). Catalysed by hexokinase: hk2, hk1, hkdc1, 105897396, 105898373.
2) D-Mannose 6-phosphate <=> D-Mannose 1-phosphate (R01818, EC 5.4.2.8). Catalysed by phosphomannomutase: pmm1 (105897986), pmm2 (105905774).
3) D-Mannose 1-phosphate <=> GDP-mannose. GTP + D-Mannose 1-phosphate <=> Diphosphate + GDP-mannose (R00885, EC 2.7.7.13). Catalysed by mannose-1-phosphate guanylyltransferase: gmppaa (105902665), gmppb (105903032), gmppab (105907596).

Polyamine biosynthesis, arginine => ornithine => putrescine (module M00134, complete in this genome):
1) L-Arginine <=> L-Ornithine. L-Arginine + H2O <=> L-Ornithine + Urea (R00551, EC 3.5.3.1). Catalysed by arginase: arg2 (105896822), arg1 (105909122).
2) L-Ornithine <=> Putrescine. L-Ornithine <=> Putrescine + CO2 (R00670, EC 4.1.1.17). Catalysed by ornithine decarboxylase: odc1 (105896693).

GABA biosynthesis, eukaryotes, putrescine => GABA (module M00135, complete in this genome):
1) Putrescine <=> N-Acetylputrescine. Reaction R01156. No gene is listed for this step.
2) N-Acetylputrescine <=> N4-Acetylaminobutanal. N-Acetylputrescine + H2O + Oxygen <=> N4-Acetylaminobutanal + Ammonia + Hydrogen peroxide (R04025, EC 1.4.3.4). Catalysed by monoamine oxidase: si:ch211-127i16.2 (105907978), maoa (105909001).
3) N4-Acetylaminobutanal <=> 4-Acetamidobutanoate. N4-Acetylaminobutanal + NAD+ + H2O <=> 4-Acetamidobutanoate + NADH + H+ (R05050, EC 1.2.1.3). Catalysed by aldehyde dehydrogenase (NAD+): aldh16a1 (105891901), aldh3a2b (105896256), 105897198, 105897199, 122130857; aldehyde dehydrogenase family 9 member A1: aldh9a1b (105891333), aldh9a1a.1 (105900887), 105900888; aldehyde dehydrogenase family 7 member A1: aldh7a1.
4) 4-Acetamidobutanoate <=> 4-Aminobutanoate. Reaction R01987. No gene is listed for this step.

Lactosylceramide biosynthesis (module M00066, complete in this genome):
1) N-Acylsphingosine <=> Glucosylceramide. UDP-glucose + N-Acylsphingosine <=> UDP + Glucosylceramide (R01497, EC 2.4.1.80). Catalysed by ceramide glucosyltransferase: ugcg (105906042).
2) Glucosylceramide <=> Lactosylceramide. Glucosylceramide + UDP-alpha-D-galactose <=> Lactosylceramide + UDP (R03354, EC 2.4.1.274). Catalysed by beta-1,4-galactosyltransferase 6: b4galt6 (105903747); beta-1,4-galactosyltransferase 5: 105893644, b4galt5 (105904282).

Cysteine biosynthesis, homocysteine + serine => cysteine (module M00338, complete in this genome):
1) L-Serine + L-Homocysteine <=> L-Cystathionine. L-Serine + L-Homocysteine <=> L-Cystathionine + H2O (R01290, EC 4.2.1.22). Catalysed by cystathionine beta-synthase: 105908670.
2) L-Cystathionine <=> L-Cysteine. L-Cystathionine + H2O <=> L-Cysteine + Ammonia + 2-Oxobutanoate (R01001, EC 4.4.1.1). Catalysed by cystathionine gamma-lyase: cth (122132090).

Glutathione biosynthesis, glutamate => glutathione (module M00118, complete in this genome):
1) L-Glutamate <=> gamma-L-Glutamyl-L-cysteine. ATP + L-Glutamate + L-Cysteine <=> ADP + Orthophosphate + gamma-L-Glutamyl-L-cysteine (R00894, EC 6.3.2.2). Catalysed by glutamate---cysteine ligase catalytic subunit: gclc (105911616); glutamate---cysteine ligase regulatory subunit: gclm (105895184).
2) gamma-L-Glutamyl-L-cysteine <=> Glutathione. ATP + gamma-L-Glutamyl-L-cysteine + Glycine <=> ADP + Orthophosphate + Glutathione (R00497, EC 6.3.2.3). Catalysed by glutathione synthase: gss (105890652).

Cholecalciferol biosynthesis (module M00103, complete in this genome):
1) 7-Dehydrocholesterol <=> Vitamin D3. 7-Dehydrocholesterol + hn <=> Vitamin D3 (R03311). Non-enzymatic.
2) Vitamin D3 <=> Calcidiol. Calcidiol + [Oxidized NADPH---hemoprotein reductase] + H2O <=> Vitamin D3 + [Reduced NADPH---hemoprotein reductase] + Oxygen (R03611, EC 1.14.14.24). Catalysed by vitamin D 25-hydroxylase: cyp2r1 (122132043).
3) Calcidiol <=> Calcitriol. Calcidiol + 2 Reduced adrenal ferredoxin + 2 H+ + Oxygen <=> Calcitriol + Oxidized adrenal ferredoxin + H2O (R03610, EC 1.14.15.18). Catalysed by calcidiol 1-monooxygenase (25-hydroxyvitamin D3 1alpha-hydroxylase): cyp27b1 (105907733).

Sphingosine degradation (module M00100, complete in this genome):
1) Sphingosine <=> Sphingosine 1-phosphate. Sphingosine + ATP <=> Sphingosine 1-phosphate + ADP (R01926, EC 2.7.1.91). Catalysed by sphingosine kinase: 105898566.
2) Sphingosine 1-phosphate <=> Ethanolamine phosphate. Sphingosine 1-phosphate <=> Ethanolamine phosphate + Hexadecenal (R06516, EC 4.1.2.27). Catalysed by sphinganine-1-phosphate aldolase: sgpl1 (105890973).

Glycosphingolipid biosynthesis, lacto-series, LacCer => Lc4Cer (module M00070, complete in this genome):
1) Lactosylceramide <=> Lc3Cer. UDP-N-acetyl-D-glucosamine + Lactosylceramide <=> UDP + Lc3Cer (R05971, EC 2.4.1.206). Catalysed by beta-1,3-N-acetylglucosaminyltransferase 5: b3gnt5a (105913197), b3gnt5b (122131910).
2) Lc3Cer <=> Lc4Cer. UDP-D-galactose + Lc3Cer <=> UDP + Lc4Cer (R06006, EC 2.4.1.86). Catalysed by beta-1,3-galactosyltransferase 1: b3galt1b (105907985), 105911962; beta-1,3-galactosyltransferase 2: 105896338.

Glycogen degradation, glycogen => glucose-6P (module M00855, complete in this genome):
1) Starch <=> D-Glucose 1-phosphate. Starch + Orthophosphate <=> Amylose + D-Glucose 1-phosphate (R02111, EC 2.4.1.1). Catalysed by glycogen phosphorylase: pygma (105895922), pygb (105900306), pygmb (105903101), pygl (122130947); glycogen debranching enzyme: agla (105911984).
2) D-Glucose 1-phosphate <=> D-Glucose 6-phosphate (R08639, EC 5.4.2.2). Catalysed by phosphoglucomutase: 105891376, pgm1.

GDP-L-Fuc biosynthesis, GDP-Man => GDP-L-Fuc (module M01016, complete in this genome):
1) GDP-mannose <=> GDP-4-dehydro-6-deoxy-D-mannose. GDP-mannose <=> GDP-4-dehydro-6-deoxy-D-mannose + H2O (R00888, EC 4.2.1.47). Catalysed by GDPmannose 4,6-dehydratase: gmds (105910754).
2) GDP-4-dehydro-6-deoxy-D-mannose <=> GDP-L-fucose. GDP-L-fucose + NADP+ <=> GDP-4-dehydro-6-deoxy-D-mannose + NADPH + H+ (R05692, EC 1.1.1.271). Catalysed by GDP-L-fucose synthase: 105893759.

GDP-L-Fuc biosynthesis, L-Fuc => GDP-L-Fuc (module M01001, complete in this genome):
1) L-Fucose <=> L-Fucose 1-phosphate. ATP + L-Fucose <=> ADP + L-Fucose 1-phosphate (R03161, EC 2.7.1.52). Catalysed by fucokinase: fcsk (105910356).
2) L-Fucose 1-phosphate <=> GDP-L-fucose. GTP + L-Fucose 1-phosphate <=> Diphosphate + GDP-L-fucose (R01951, EC 2.7.7.30). Catalysed by fucose-1-phosphate guanylyltransferase: fpgt (105895229).

Bile acid biosynthesis, cholesterol => cholate/chenodeoxycholate (module M00104, partly present):
1) Cholesterol <=> 7alpha-Hydroxycholesterol. Cholesterol + Oxygen + [Reduced NADPH---hemoprotein reductase] <=> 7alpha-Hydroxycholesterol + [Oxidized NADPH---hemoprotein reductase] + H2O (R01463, EC 1.14.14.23). Catalysed by cholesterol 7alpha-monooxygenase: cyp7a1 (105893799), 105894732, cyp7a1b (105894733).
2) 7alpha-Hydroxycholesterol <=> 7alpha-Hydroxycholest-4-en-3-one. 7alpha-Hydroxycholesterol + NAD+ <=> 7alpha-Hydroxycholest-4-en-3-one + NADH + H+ (R04263, EC 1.1.1.181). Catalysed by cholest-5-ene-3beta,7alpha-diol 3beta-dehydrogenase: hsd3b7 (105898873).
3) 7alpha-Hydroxycholest-4-en-3-one <=> 4-Cholesten-7alpha,12alpha-diol-3-one. 7alpha-Hydroxycholest-4-en-3-one + [Reduced NADPH---hemoprotein reductase] + Oxygen <=> 4-Cholesten-7alpha,12alpha-diol-3-one + [Oxidized NADPH---hemoprotein reductase] + H2O (R04826, EC 1.14.14.139). Catalysed by sterol 12-alpha-hydroxylase: 105900586.
4) 4-Cholesten-7alpha,12alpha-diol-3-one <=> 7alpha,12alpha-Dihydroxy-5beta-cholestan-3-one. 7alpha,12alpha-Dihydroxy-5beta-cholestan-3-one + NADP+ <=> 4-Cholesten-7alpha,12alpha-diol-3-one + NADPH + H+ (R04823, EC 1.3.1.3). Catalysed by 3-oxo-5-beta-steroid 4-dehydrogenase: 105913388.
5) 7alpha,12alpha-Dihydroxy-5beta-cholestan-3-one <=> 3alpha,7alpha,12alpha-Trihydroxy-5beta-cholestane. Reaction R04824 or R04825. No gene is listed for this step.
6) 3alpha,7alpha,12alpha-Trihydroxy-5beta-cholestane <=> 3alpha,7alpha,12alpha,26-Tetrahydroxy-5beta-cholestane. 3alpha,7alpha,12alpha-Trihydroxy-5beta-cholestane + Oxygen + 2 H+ + 2 Reduced adrenal ferredoxin <=> 3alpha,7alpha,12alpha,26-Tetrahydroxy-5beta-cholestane + H2O + 2 Oxidized adrenal ferredoxin (R04807, EC 1.14.15.15). Catalysed by cholestanetriol 26-monooxygenase: si:ch211-113j14.1 (105892637), cyp27a1.1 (105907897), cyp27a3 (105912667).
7) 3alpha,7alpha,12alpha,26-Tetrahydroxy-5beta-cholestane <=> 3alpha,7alpha,12alpha-Trihydroxy-5beta-cholestan-26-al (R08759, EC 1.14.15.15). Catalysed by cholestanetriol 26-monooxygenase: si:ch211-113j14.1, cyp27a1.1, cyp27a3.
8) 3alpha,7alpha,12alpha-Trihydroxy-5beta-cholestan-26-al <=> 3alpha,7alpha,12alpha-Trihydroxy-5beta-cholestanoate. 3alpha,7alpha,12alpha-Trihydroxy-5beta-cholestan-26-al + Oxygen + 2 H+ + 2 Reduced adrenal ferredoxin <=> 3alpha,7alpha,12alpha-Trihydroxy-5beta-cholestanoate + H2O + 2 Oxidized adrenal ferredoxin (R08761, EC 1.14.15.15). Catalysed by cholestanetriol 26-monooxygenase: si:ch211-113j14.1, cyp27a1.1, cyp27a3.
9) 3alpha,7alpha,12alpha-Trihydroxy-5beta-cholestanoate <=> (25R)-3alpha,7alpha,12alpha-Trihydroxy-5beta-cholestan-26-oyl-CoA. Reaction R08733. No gene is listed for this step.
10) (25R)-3alpha,7alpha,12alpha-Trihydroxy-5beta-cholestan-26-oyl-CoA <=> (25S)-3alpha,7alpha,12alpha-Trihydroxy-5beta-cholestan-26-oyl-CoA (R08734, EC 5.1.99.4). Catalysed by alpha-methylacyl-CoA racemase: amacr (105909343).
11) (25S)-3alpha,7alpha,12alpha-Trihydroxy-5beta-cholestan-26-oyl-CoA <=> (24E)-3alpha,7alpha,12alpha-Trihydroxy-5beta-cholest-24-enoyl-CoA. Reaction R08735. No gene is listed for this step.
12) (24E)-3alpha,7alpha,12alpha-Trihydroxy-5beta-cholest-24-enoyl-CoA <=> (24R,25R)-3alpha,7alpha,12alpha,24-Tetrahydroxy-5beta-cholestanoyl-CoA. (24R,25R)-3alpha,7alpha,12alpha,24-Tetrahydroxy-5beta-cholestanoyl-CoA <=> (24E)-3alpha,7alpha,12alpha-Trihydroxy-5beta-cholest-24-enoyl-CoA + H2O (R04813, EC 4.2.1.107). Catalysed by (3R)-3-hydroxyacyl-CoA dehydrogenase / 3a,7a,12a-trihydroxy-5b-cholest-24-enoyl-CoA hydratase / enoyl-CoA hydratase 2: hsd17b4.
13) (24R,25R)-3alpha,7alpha,12alpha,24-Tetrahydroxy-5beta-cholestanoyl-CoA <=> 3alpha,7alpha,12alpha-Trihydroxy-5beta-24-oxocholestanoyl-CoA. (24R,25R)-3alpha,7alpha,12alpha,24-Tetrahydroxy-5beta-cholestanoyl-CoA + NAD+ <=> 3alpha,7alpha,12alpha-Trihydroxy-5beta-24-oxocholestanoyl-CoA + NADH + H+ (R04812, EC 1.1.1.-). Catalysed by (3R)-3-hydroxyacyl-CoA dehydrogenase / 3a,7a,12a-trihydroxy-5b-cholest-24-enoyl-CoA hydratase / enoyl-CoA hydratase 2: hsd17b4.
14) 3alpha,7alpha,12alpha-Trihydroxy-5beta-24-oxocholestanoyl-CoA <=> Choloyl-CoA. Propanoyl-CoA + Choloyl-CoA <=> CoA + 3alpha,7alpha,12alpha-Trihydroxy-5beta-24-oxocholestanoyl-CoA (R03719, EC 2.3.1.176). Catalysed by sterol carrier protein 2: scp2a.
15) Choloyl-CoA <=> Cholic acid. Choloyl-CoA + H2O <=> Cholic acid + CoA (R07296, EC 3.1.2.27). Catalysed by bile acid-CoA:amino acid N-acyltransferase: 105912192; acyl-CoA thioesterase 8: acot8 (105909841).
16) From the product of step 2: 7alpha-Hydroxycholest-4-en-3-one <=> 7alpha-Hydroxy-5beta-cholestan-3-one. 7alpha-Hydroxy-5beta-cholestan-3-one + NADP+ <=> 7alpha-Hydroxycholest-4-en-3-one + NADPH + H+ (R04817, EC 1.3.1.3). Catalysed by 3-oxo-5-beta-steroid 4-dehydrogenase: 105913388.
17) 7alpha-Hydroxy-5beta-cholestan-3-one <=> 3alpha,7alpha-Dihydroxy-5beta-cholestane. Reaction R04818 or R04819. No gene is listed for this step.
18) 3alpha,7alpha-Dihydroxy-5beta-cholestane <=> 3alpha,7alpha,26-Trihydroxy-5beta-cholestane. 3alpha,7alpha-Dihydroxy-5beta-cholestane + Oxygen + 2 H+ + 2 Reduced adrenal ferredoxin <=> 3alpha,7alpha,26-Trihydroxy-5beta-cholestane + H2O + 2 Oxidized adrenal ferredoxin (R04806, EC 1.14.15.15). Catalysed by cholestanetriol 26-monooxygenase: si:ch211-113j14.1, cyp27a1.1, cyp27a3.
19) 3alpha,7alpha,26-Trihydroxy-5beta-cholestane <=> 3alpha,7alpha-Dihydroxy-5beta-cholestan-26-al (R08758, EC 1.14.15.15). Catalysed by cholestanetriol 26-monooxygenase: si:ch211-113j14.1, cyp27a1.1, cyp27a3.
20) 3alpha,7alpha-Dihydroxy-5beta-cholestan-26-al <=> 3alpha,7alpha-Dihydroxy-5beta-cholestanate. 3alpha,7alpha-Dihydroxy-5beta-cholestan-26-al + Oxygen + 2 H+ + 2 Reduced adrenal ferredoxin <=> 3alpha,7alpha-Dihydroxy-5beta-cholestanate + H2O + 2 Oxidized adrenal ferredoxin (R08760, EC 1.14.15.15). Catalysed by cholestanetriol 26-monooxygenase: si:ch211-113j14.1, cyp27a1.1, cyp27a3.
21) 3alpha,7alpha-Dihydroxy-5beta-cholestanate <=> (25R)-3alpha,7alpha-Dihydroxy-5beta-cholestanoyl-CoA. Reaction R08738. No gene is listed for this step.
22) (25R)-3alpha,7alpha-Dihydroxy-5beta-cholestanoyl-CoA <=> (25S)-3alpha,7alpha-Dihydroxy-5beta-cholestanoyl-CoA (R08739, EC 5.1.99.4). Catalysed by alpha-methylacyl-CoA racemase: amacr.
23) (25S)-3alpha,7alpha-Dihydroxy-5beta-cholestanoyl-CoA <=> (24E)-3alpha,7alpha-Dihydroxy-5beta-cholest-24-enoyl-CoA. Reaction R08740. No gene is listed for this step.
